Inositol phosphate metabolism - Dehalococcoides mccartyi CG4
KEGG pathway dmy00562
Organism: Dehalococcoides mccartyi CG4 (Prokaryotes > Bacteria > Chloroflexota > Dehalococcoides)
Derived from the reference map by orthology, which does not show that the pathway is active here.
Class: Metabolism > Carbohydrate metabolism

## Reactions
  Glycerone phosphate => D-Glyceraldehyde 3-phosphate. D-Glyceraldehyde 3-phosphate <=> Glycerone phosphate (R01015, EC 5.3.1.1). Catalysed by triosephosphate isomerase (TIM): tpiA (X793_03185).
  D-Glucose 6-phosphate <=> 1D-myo-Inositol 3-phosphate (R07324, EC 5.5.1.4). Catalysed by myo-inositol-1-phosphate synthase: X793_04625.
